A KEGG organism pathway
Organism: Francisella philomiragia subsp. philomiragia ATCC 25015 O#319L (Prokaryotes > Bacteria > other Gammaproteobacteria > Francisella)
Derived from the reference map by orthology, which does not show that the pathway is active here.

Reactions:
* 7-Methyl-3-oxo-6-octenoyl-CoA => 5-Methylhex-4-enoyl-CoA. 7-Methyl-3-oxo-6-octenoyl-CoA + CoA <=> 5-Methylhex-4-enoyl-CoA + Acetyl-CoA (R08091, EC 2.3.1.16). Catalysed by acetyl-CoA acyltransferase: BZ13_768.
* 5-Methyl-3-oxo-4-hexenoyl-CoA => 3-Methylcrotonyl-CoA. 5-Methyl-3-oxo-4-hexenoyl-CoA + CoA <=> 3-Methylcrotonyl-CoA + Acetyl-CoA (R08095, EC 2.3.1.16). Catalysed by acetyl-CoA acyltransferase: BZ13_768.

This pathway is Pinene, camphor and geraniol degradation - Francisella philomiragia subsp. philomiragia ATCC 25015 O#319L.
KEGG pathway fpt00907
Class: Metabolism > Metabolism of terpenoids and polyketides
